One subsystem of The Consensus Genome-Scale Metabolic Model of Yeast (hongzhonglu/digital_cell_course), a genome-scale metabolic model of Saccharomyces cerevisiae S288C: 52 reactions and 34 genes.

reaction | equation | compartment | EC | gene rule | PMID
adenosine monophosphate deaminase | AMP + H+ + H2O -> ammonium + IMP | cytoplasm | 3.5.4.6 | AMD1 [YML035C] | -
5'-nucleotidase (IMP) | H2O + IMP -> inosine + phosphate | cytoplasm | 3.1.3.99 | ISN1 [YOR155C] | 12735798
insosine kinase | ATP + inosine -> ADP + H+ + IMP | cytoplasm | - | - | -
adenylosuccinate synthase | GTP + IMP + L-aspartate -> adenylo-succinate + GDP + 2 H+ + phosphate | cytoplasm | 6.3.4.4 | ADE12 [YNL220W] | -
adenylosuccinate lyase | adenylo-succinate <-> AMP + fumarate | cytoplasm | 4.3.2.2 | ADE13 [YLR359W] | -
IMP dehydrogenase | H2O + IMP + NAD -> H+ + NADH + xanthosine-5-phosphate | cytoplasm | 1.1.1.205 | IMD2 [YHR216W] or IMD3 [YLR432W] or IMD4 [YML056C] | 11003640
GMP synthase | ATP + H2O + L-glutamine + xanthosine-5-phosphate -> AMP + diphosphate + GMP + 2 H+ + L-glutamate | cytoplasm | 6.3.5.2 | GUA1 [YMR217W] | -
guanylate kinase | ATP + GMP -> ADP + GDP | cytoplasm | 2.7.4.8 | GUK1 [YDR454C] | -
5'-nucleotidase (XMP) | H2O + xanthosine-5-phosphate -> phosphate + xanthosine | cytoplasm | - | - | -
inosine monophosphate cyclohydrolase | phosphoribosyl-formamido-carboxamide <-> H2O + IMP | cytoplasm | 2.1.2.3, 3.5.4.10 | ADE16 [YLR028C] or ADE17 [YMR120C] | -
adenylate kinase | AMP + ATP -> 2 ADP | cytoplasm | 2.7.4.3 | FAP7 [YDL166C] or ADK1 [YDR226W] | -
ATP adenylyltransferase | ADP + ATP + H+ -> P(1),P(4)-bis(5'-adenosyl) tetraphosphate + phosphate | cytoplasm | 2.7.7.5, 2.7.7.53 | APA2 [YDR530C] | -
nucleoside diphosphatase | ADP + H2O -> AMP + H+ + phosphate | cytoplasm | 3.6.1.5 | YND1 [YER005W] | 10409709
nucleoside diphosphatase | GDP + H2O -> GMP + H+ + phosphate | cytoplasm | 3.6.1.5 | YND1 [YER005W] | 10409709
nucleoside diphosphate kinase | ATP + GDP -> ADP + GTP | cytoplasm | 2.7.4.6 | YNK1 [YKL067W] | -
nucleoside triphosphatase | GTP + H2O -> GDP + H+ + phosphate | cytoplasm | 3.6.1.5 | FUN12 [YAL035W] or DNM1 [YLL001W] or YND1 [YER005W] | 10409709
phosphoribosylpyrophosphate amidotransferase | H2O + L-glutamine + PRPP -> 5-phosphoribosylamine + diphosphate + L-glutamate | cytoplasm | 2.4.2.14 | ADE4 [YMR300C] | -
phosphoribosylglycinamidine synthetase | 5-phosphoribosylamine + ATP + L-glycine -> 5-phospho-ribosyl-glycineamide + ADP + H+ + phosphate | cytoplasm | 6.3.3.1, 6.3.4.13 | ADE57 [YGL234W] | -
glycinamide ribotide transformylase | 10-formyl-THF + 5-phospho-ribosyl-glycineamide -> 5'-phosphoribosyl-N-formylglycineamide + H+ + THF | cytoplasm | 2.1.2.2 | ADE8 [YDR408C] | -
5'-phosphoribosylformyl glycinamidine synthetase | 5'-phosphoribosyl-N-formylglycineamide + ATP + H2O + L-glutamine -> 5'-phosphoribosyl-N-formylglycineamidine + ADP + H+ + L-glutamate + phosphate | cytoplasm | 6.3.5.3 | ADE6 [YGR061C] | -
phopshoribosylaminoimidazole synthetase | 5'-phosphoribosyl-N-formylglycineamidine + ATP -> 5'-phosphoribosyl-5-aminoimidazole + ADP + H+ + phosphate | cytoplasm | 6.3.3.1, 6.3.4.13 | ADE57 [YGL234W] | -
phosphoribosylaminoimidazole-carboxylase | 5'-phosphoribosyl-5-aminoimidazole + CO2 -> H+ + phosphoribosyl-carboxy-aminoimidazole | cytoplasm | 4.1.1.21 | ADE2 [YOR128C] | -
phosphoribosyl amino imidazolesuccinocarbozamide synthetase | ATP + L-aspartate + phosphoribosyl-carboxy-aminoimidazole -> 5'-phosphoribosyl-4-(N-succinocarboxamide)-5-aminoimidazole + ADP + 2 H+ + phosphate | cytoplasm | 6.3.2.6 | ADE1 [YAR015W] | -
adenylosuccinate lyase (AICAR) | 5'-phosphoribosyl-4-(N-succinocarboxamide)-5-aminoimidazole -> AICAR + fumarate | cytoplasm | 4.3.2.2 | ADE13 [YLR359W] | -
phosphoribosylaminoimidazolecarboxamide formyltransferase | 10-formyl-THF + AICAR <-> phosphoribosyl-formamido-carboxamide + THF | cytoplasm | 2.1.2.3, 3.5.4.10 | ADE16 [YLR028C] or ADE17 [YMR120C] | -
ribonucleoside-triphosphate reductase (ATP) | ATP + H+ + TRX1 -> dATP + H2O + TRX1 disulphide | cytoplasm | - | TRX2 [YGR209C] | -
dATP deamination | dATP + H+ + H2O -> ammonium + dITP | cytoplasm | - | - | -
ribonucleoside-triphosphate reductase (GTP) | GTP + H+ + TRX1 -> dGTP + H2O + TRX1 disulphide | cytoplasm | - | TRX2 [YGR209C] | -
nucleoside-triphosphatase (dGTP) | dGTP + H2O -> dGDP + H+ + phosphate | cytoplasm | - | - | -
deoxyguanylate kinase (dGMP:ATP) | ATP + dGMP <-> ADP + dGDP | cytoplasm | 2.7.4.8 | GUK1 [YDR454C] | -
nucleoside-diphosphatase (dGDP) | dGDP + H2O -> dGMP + H+ + phosphate | cytoplasm | - | - | -
ribonucleotide reductase | ADP + H+ + TRX1 -> dADP + H2O + TRX1 disulphide | cytoplasm | 1.17.4.1 | RNR1 [YER070W] or RNR4 [YGR180C] or RNR3 [YIL066C] or RNR2 [YJL026W] | -
dADP deamination | dADP + H+ + H2O -> ammonium + dIDP | cytoplasm | - | - | -
deoxyadenylate kinase | ATP + dAMP <-> ADP + dADP | cytoplasm | - | FAP7 [YDL166C] | -
ribonucleotide reductase | ADP + H+ + TRX1 -> dADP + H2O + TRX1 disulphide | nucleus | 1.17.4.1 | RNR1 [YER070W] or RNR4 [YGR180C] or RNR3 [YIL066C] or RNR2 [YJL026W] | -
ribonucleotide reductase | GDP + H+ + TRX1 -> dGDP + H2O + TRX1 disulphide | cytoplasm | 1.17.4.1 | RNR1 [YER070W] or RNR4 [YGR180C] or RNR3 [YIL066C] or RNR2 [YJL026W] | -
ribonucleotide reductase | GDP + H+ + TRX1 -> dGDP + H2O + TRX1 disulphide | nucleus | 1.17.4.1 | RNR1 [YER070W] or RNR4 [YGR180C] or RNR3 [YIL066C] or RNR2 [YJL026W] | -
5'-nucleotidase (AMP) | AMP + H2O -> adenosine + phosphate | cytoplasm | - | - | -
adenosine kinase | adenosine + ATP -> ADP + AMP + H+ | cytoplasm | 2.7.1.20 | ADO1 [YJR105W] | -
adenosine phosphorylase | adenosine + phosphate <-> adenine + alpha-D-ribose 1-phosphate(2-) | cytoplasm | 2.4.2.1 | PNP1 [YLR209C] | -
ATP deamination | ATP + H+ + H2O -> ammonium + ITP | cytoplasm | - | - | -
nucleoside triphosphatase | H2O + ITP -> H+ + IDP + phosphate | cytoplasm | 3.6.1.5 | YND1 [YER005W] | -
nucleoside diphosphatase | H2O + IDP -> H+ + IMP + phosphate | cytoplasm | 3.6.1.5 | YND1 [YER005W] | -
ADP deamination | ADP + H+ + H2O -> ammonium + IDP | cytoplasm | - | - | -
ADP-ribose pyrophosphatase (EC 3.6.1.13) (ADP-ribose diphosphatase) (ADP-ribose phosphohydrolase) (Adenosine diphosphoribose pyrophosphatase) (ADPR-PPase) | H2O + ADP-ribose <-> AMP + 2 H+ + D-ribofuranose 5-phosphate | cytoplasm | 3.6.1.13 | YSA1 [YBR111C] | -
Polyphosphate phosphohydrolase | H2O + polyphosphate <-> H+ + 2 phosphate | cytoplasm | 3.6.1.10, 3.6.1.-, 3.6.1.11 | PPX1 [YHR201C] or PPN1 [YDR452W] | -
alkaline phosphatase | H2O + guanosine 2'-monophosphate -> guanosine + phosphate | cytoplasm | 3.1.3.- | - | -
guanosine kinase | ATP + guanosine -> ADP + GMP + H+ | cytoplasm | - | - | -
Guanosine 3'-phosphate phosphohydrolase | H2O + 3'-GMP -> guanosine + phosphate | cytoplasm | 3.1.3.6 | - | -
adenosine 3'-phosphate phosphohydrolase | H2O + 3'-AMP -> adenosine + phosphate | cytoplasm | 3.1.3.6 | - | -
Triphosphate phosphohydrolase | H2O + triphosphate -> diphosphate + phosphate | cytoplasm | 3.6.1.25 | PPX1 [YHR201C] or PPN1 [YDR452W] | -
alkaline phosphatase | adenosine 2'-phosphate + H2O -> adenosine + phosphate | cytoplasm | 3.1.3.- | - | -

Genes: ISN1, ADE6, ADO1, AMD1, FAP7, ADK1, ADE13, ADE12, APA2, GUK1, ADE8, GUA1, IMD2, IMD3, IMD4, ADE16, ADE17, YND1, YNK1, FUN12, DNM1, ADE57, ADE1, ADE2, ADE4, TRX2, RNR1, RNR4, RNR3, RNR2, YSA1, PPX1, PPN1, PNP1

Subsystem: Purine metabolism